bin16.mdl (vicru93/Community-scale-metabolic-modelling-in-AD): Transport, Outer Membrane Porin
Organism: an organism or community that the file does not name
8 reactions and 2 genes.
The model file names no subsystems; reactions are grouped by the subsystem or pathway that their identifiers have in BiGG, VMH, KEGG or MetaCyc, so a group may be only a fragment of its pathway.

1. magnesium transport in/out via permease (no H+), EC 1.A.35.-.-
   Mg [cytosol] <-> Mg [extracellular space]
   Genes: bin16_IDBA_re-assembly_contigs.fa_assembly.RAST.CDS.1673 and bin16_IDBA_re-assembly_contigs.fa_assembly.RAST.CDS.1673_mRNA

2. CO2 transporter via diffusion
   CO2 [extracellular space] <-> CO2 [cytosol]

3. ethanol transport via diffusion (extracellular to periplasm)
   Ethanol [cytosol] <-> Ethanol [extracellular space]

4. acetaldehyde transport via diffusion (extracellular to periplasm)
   Acetaldehyde [cytosol] <-> Acetaldehyde [extracellular space]

5. nitric oxide transport via diffusion (extracellular to periplasm)
   NO [cytosol] <-> NO [extracellular space]

6. nitrious oxide transport via diffusion (extracellular to periplasm)
   Nitrous oxide [cytosol] <-> Nitrous oxide [extracellular space]

7. h2s transport (periplasm)
   H2S [cytosol] <-> H2S [extracellular space]

8. thiosulfate transport via diffusion (extracellular to periplasm)
   H2S2O3 [cytosol] <-> H2S2O3 [extracellular space]

Genes: bin16_IDBA_re-assembly_contigs.fa_assembly.RAST.CDS.1673, bin16_IDBA_re-assembly_contigs.fa_assembly.RAST.CDS.1673_mRNA